Pentose phosphate pathway in an organism or community that the file does not name
Subsystem of Model Exported from COBRA Toolbox (emilpaulitz/PCM), a genome-scale metabolic model of an organism or community that the file does not name. It holds 7 reactions and 6 genes.

1. 6-Phosphogluconolactonase (6PGL_h), EC 3.1.1.31
   H2O, water + Glucono-delta-lactone-6-phosphate -> H+, proton + 6-Phospho-D-gluconate  (chloroplast)
   Genes: AXG93_1881s1220

2. ATP:D-fructose-6-phosphate 1-phosphotransferase (R00756), EC 2.7.1.11
   Adenosine 5-triphosphate + H+, proton + D-Fructose 6-phosphate -> Adenosine 5-diphosphate + Fructose 1,6-bisphosphate  (chloroplast)
   Genes: AXG93_1027s1000 or AXG93_2396s1460

3. D-Ribose 1,5-phosphomutase (R01057), EC 5.4.2.2
   alpha-D-Ribose 1-phosphate <-> 2 H+, proton + D-Ribose 5-phosphate  (chloroplast)
   Genes: AXG93_3751s1040

4. beta-D-glucose:NAD+ 1-oxoreductase (R01520), EC 1.1.1.47
   NAD+ + beta-D-Glucose -> NADH + H+, proton + D-Glucono-1,5-lactone  (chloroplast)
   Genes: lcl_LVLJ01001372.1_prot_OAE30025.1_11657
   Note: Evidence and GPR from Uniprot or BRENDA

5. D-glucono-1,5-lactone lactonohydrolase (R01519), EC 3.1.1.17
   H2O, water + D-Glucono-1,5-lactone -> D-Gluconic acid  (chloroplast)
   Note: Evidence and GPR from Uniprot or BRENDA

6. ATP:D-gluconate 6-phosphotransferase (R01737), EC 2.7.1.12
   Adenosine 5-triphosphate + D-Gluconic acid -> Adenosine 5-diphosphate + 2 H+, proton + 6-Phospho-D-gluconate  (chloroplast)
   Genes: Potri.019G048200
   Note: Evidence and GPR from Uniprot or BRENDA

7. beta-D-glucose:NADP+ 1-oxoreductase (R01521), EC 1.1.1.47
   NADP+ + beta-D-Glucose -> NADPH + H+, proton + D-Glucono-1,5-lactone  (chloroplast)
   Genes: lcl_LVLJ01001372.1_prot_OAE30025.1_11657
   Note: Evidence and GPR from Uniprot or BRENDA

Genes: AXG93_1027s1000, AXG93_2396s1460, AXG93_1881s1220, AXG93_3751s1040, lcl_LVLJ01001372.1_prot_OAE30025.1_11657, Potri.019G048200